Organism: Mus musculus
Category: Metabolic
Propagated by homology from PW022311

Description:
A triglyceride (TG, triacylglycerol, TAG, or triacylglyceride) is an ester derived from glycerol and three fatty acids. Triglycerides are the main constituents of body fat in humans and other animals, as well as vegetable fat. They are also present in the blood to enable the bidirectional transference of adipose fat and blood glucose from the liver, and are a major component of human skin oils. (Wikipedia) De novo biosynthesis of triglycerides is also known as the phosphatidic acid pathway, and it is mainly associated with the liver and adipose tissue. All membrane-localized enzymes are coloured dark green in the image. First, dihydroxyacetone phosphate (or glycerone phosphate) from glycolysis is used by the cytosolic enzyme glycerol-3-phosphate dehydrogenase [NAD(+)] to synthesize sn-glycerol 3-phosphate. Second, the mitochondrial outer membrane enzyme glycerol-3-phosphate acyltransferase esterifies an acyl-group to the sn-1 position of sn-glycerol 3-phosphate to form 1-acyl-sn-glycerol 3-phosphate (lysophosphatidic acid or LPA). The next three steps are localized to the endoplasmic reticulum membrane. The enzyme 1-acyl-sn-glycerol-3-phosphate acyltransferase converts LPA into phosphatidic acid (1,2-diacyl-sn-glycerol 3-phosphate) by esterifying an acyl-group to the sn-2 position of the glycerol backbone. Next, magnesium-dependent phosphatidate phosphatase catalyzes the conversion of phosphatidic acid into diacylglycerol. Last, the enzyme diacylglycerol O-acyltransferase synthesizes triacylglycerol from diacylglycerol and a fatty acyl-CoA.

Proteins:
Glycerol-3-phosphate dehydrogenase [NAD(+)], cytoplasmic (Gpd1, P13707); Glycerol-3-phosphate dehydrogenase [NAD(+)], cytoplasmic (Gpd1, Q5DTS5); Glycerol-3-phosphate acyltransferase; 1-acyl-sn-glycerol-3-phosphate acyltransferase

Genes in the diagram:
Gpam, Agpat1, Lpin1, Dgat1

Metabolites:
Coenzyme A; DG(16:1(9Z)/24:1(15Z)/0:0); Dihydroxyacetone phosphate; Glycerol 3-phosphate; Hydrogen Ion; LysoPA(16:1(9Z)/0:0); NAD; NADH; Nervonoyl-CoA; PA(16:1(9Z)/24:1(15Z)); Palmitoleyl-CoA; Phosphate; Stearidonoyl-CoA; TG(16:1(9Z)/24:1(15Z)/18:4(6Z,9Z,12Z,15Z)); Water

Reactions among these elements:
1. Dihydroxyacetone phosphate + NADH => Glycerol 3-phosphate + NAD; catalysed by Glycerol-3-phosphate dehydrogenase [NAD(+)], cytoplasmic (Gpd1)
2. Palmitoleyl-CoA + Glycerol 3-phosphate => Coenzyme A + LysoPA(16:1(9Z)/0:0); catalysed by Glycerol-3-phosphate acyltransferase (Gpam), glycerol-3-phosphate acyltransferase
3. LysoPA(16:1(9Z)/0:0) + Nervonoyl-CoA => Coenzyme A + PA(16:1(9Z)/24:1(15Z)); catalysed by 1-Acyl-sn-glycerol-3-phosphate acyltransferase (Agpat2)
4. PA(16:1(9Z)/24:1(15Z)) + Water => DG(16:1(9Z)/24:1(15Z)/0:0) + Phosphate; catalysed by Phosphatidate phosphatase (Lpin1)
5. DG(16:1(9Z)/24:1(15Z)/0:0) + Stearidonoyl-CoA => TG(16:1(9Z)/24:1(15Z)/18:4(6Z,9Z,12Z,15Z)) + Coenzyme A; catalysed by Diacylglycerol O-acyltransferase

Pathway: De Novo Triacylglycerol Biosynthesis TG(16:1(9Z)/24:1(15Z)/18:4(6Z,9Z,12Z,15Z)) (PW137067)